Citric Acid Cycle in an organism or community that the file does not name
Subsystem of model_1 (rafaefarrukh/BSc_Thesis), a genome-scale metabolic model of an organism or community that the file does not name. It holds 13 reactions and 18 genes.
The model file names no subsystems; reactions are grouped by the subsystem or pathway that their identifiers have in BiGG, VMH, KEGG or MetaCyc, so a group may be only a fragment of its pathway.

1. Fumarate reductase
   Fumarate + Menaquinol 8 -> Menaquinone 8 + Succinate  (cytosol)
   Genes: BHNFPM_03304
   Rhea 29215, 29216; MetaNetX MNXR99637

2. Succinyl-CoA synthetase (ADP-forming), EC 6.2.1.5
   ATP + CoA + Succinate <-> ADP + Phosphate + Succinyl-CoA  (cytosol)
   Genes: BHNFPM_02017 and BHNFPM_02018
   Rhea 17661, 17662; KEGG R00405; MetaNetX MNXR104635

3. Fumarate reductase, EC 1.3.99.1
   2-Demethylmenaquinol 8 + Fumarate -> 2-Demethylmenaquinone 8 + Succinate  (cytosol)
   Genes: BHNFPM_03304
   MetaNetX MNXR99639

4. Fumarase, EC 4.2.1.2
   Fumarate + H2O <-> L-Malate  (cytosol)
   Genes: BHNFPM_00706 or BHNFPM_01605
   Rhea 12460, 12461; KEGG R01082; MetaNetX MNXR99705

5. Malate dehydrogenase, EC 1.1.1.299, 1.1.1.37
   L-Malate + NAD+ <-> H+ + NADH + Oxaloacetate  (cytosol)
   Genes: BHNFPM_03208
   Rhea 21432, 21433; KEGG R00342; MetaNetX MNXR101439

6. Citrate synthase, EC 2.3.3.1, 2.3.3.16, 2.3.3.3
   Acetyl-CoA + H2O + Oxaloacetate -> Citrate + CoA + H+  (cytosol)
   Genes: BHNFPM_02275 or BHNFPM_03210
   Rhea 16845, 16846; KEGG R00351; MetaNetX MNXR96920

7. Aconitate hydratase, EC 4.2.1.3
   Citrate <-> Isocitrate  (cytosol)
   Genes: BHNFPM_02343
   Rhea 10336, 10337; KEGG R01324; MetaNetX MNXR95384

8. Aconitase (half-reaction B, Isocitrate hydro-lyase), EC 4.2.1.3
   Cis-Aconitate + H2O <-> Isocitrate  (cytosol)
   Genes: BHNFPM_02343
   Rhea 22144, 22145; KEGG R01900; MetaNetX MNXR95387

9. Isocitrate dehydrogenase (NADP), EC 1.1.1.42
   Isocitrate + NADP+ <-> 2-Oxoglutarate + CO2 + NADPH  (cytosol)
   Genes: BHNFPM_03209
   Rhea 19629, 19630; KEGG R00267; MetaNetX MNXR100781

10. 2-Oxogluterate dehydrogenase, EC 1.2.1.52, 1.2.4.2, 1.8.1.4, 2.3.1.61
   2-Oxoglutarate + CoA + NAD+ -> CO2 + NADH + Succinyl-CoA  (cytosol)
   Genes: BHNFPM_00322 or BHNFPM_03304 or (BHNFPM_01871 and BHNFPM_02509 and BHNFPM_02510)
   Rhea 27786, 27787; KEGG R08549; MetaNetX MNXR95655

11. 2 oxoglutarate decarboxylase, EC 4.1.1.71
   2-Oxoglutarate + H+ -> CO2 + Succinic semialdehyde  (cytosol)
   Genes: BHNFPM_03358
   Rhea 10524, 10525; KEGG R00272; MetaNetX MNXR102243

12. Aconitase (half-reaction A, Citrate hydro-lyase), EC 4.2.1.3
   Citrate <-> Cis-Aconitate + H2O  (cytosol)
   Genes: BHNFPM_02343
   Rhea 10228, 10229; KEGG R01325; MetaNetX MNXR95386

13. Succinate dehydrogenase, EC 1.3.5.1
   FADH2 + Fumarate -> FAD + Succinate  (cytosol)
   Genes: BHNFPM_03304 or (BHNFPM_03157 and BHNFPM_03158 and BHNFPM_03159)
   Rhea 30343, 30344; KEGG R00408; MetaNetX MNXR99636